One subsystem of bin1 (pavan-kumar-s/community_modelling), a genome-scale metabolic model of an organism or community that the file does not name: 14 reactions and 85 genes.

- H2O + ATP → Phosphate + H+ + ADP in the cytosol. ATP phosphohydrolase (protein-secreting) (EC 7.6.2.2, 3.6.3.44), encoded by ((NODE_1_786071_784272 or NODE_1_154057_152474 or NODE_1_1463399_1462671 or NODE_1_401617_403074 or NODE_1_1437658_1436600 or NODE_1_965772_964195 or NODE_1_1412415_1413362 or NODE_1_1552830_1551859 or NODE_1_188132_189649 or NODE_1_1097575_1098285 or NODE_1_56417_57175 or NODE_1_132269_133687 or NODE_1_1553816_1552884 or NODE_1_959231_960085 or NODE_1_384247_384981 or NODE_1_1411429_1412376 or NODE_1_922588_923334 or NODE_1_896022_896915 or NODE_1_609473_608856 or NODE_1_685680_684889 or NODE_1_217292_218218 or NODE_1_684686_683880 or NODE_11_2336_1398 or NODE_11_3346_2564 or NODE_11_282199_283701 or NODE_11_42724_44256 or NODE_12_101862_103658 or NODE_12_59063_57339 or NODE_12_200371_201927 or NODE_12_71792_71076 or NODE_12_139002_138313 or NODE_18_72468_73745 or NODE_2_454721_457966 or NODE_2_631899_630439 or NODE_2_722368_721589 or NODE_2_60730_61677 or NODE_2_102930_102388 or NODE_2_61700_62638 or NODE_2_79795_80994 or NODE_3_204009_205739 or NODE_3_370069_368582 or NODE_3_401323_402789 or NODE_3_91134_90415 or NODE_3_444407_443655 or NODE_3_205918_207444 or NODE_5_5160_3703 or NODE_5_114733_113192 or NODE_7_91311_89866 or NODE_7_34327_35082 or NODE_7_219126_220625 or NODE_7_138362_136296 or NODE_7_98283_96751 or NODE_8_189208_189966 or NODE_8_52981_51482 or NODE_8_194899_195891 or NODE_8_87311_88249 or NODE_8_86301_87083 or NODE_8_289653_287812) and NODE_11_268201_266669 and NODE_11_265653_264340 and NODE_11_266609_265749 and NODE_11_148211_147546 and NODE_11_264316_263900 and (NODE_11_255794_255003 or NODE_12_14727_15782) and (NODE_11_194233_193175 or NODE_17_18081_16990 or NODE_18_52054_51041 or NODE_22_66199_67332 or NODE_7_286367_285459) and NODE_12_167850_166132 and NODE_12_169635_167857 and NODE_12_13262_14032 and NODE_7_58328_55533) or NODE_1_306774_307949 or NODE_1_599501_598758.
- H2O [cytosol] + ATP [cytosol] + Amylotriose [extracellular space] → Phosphate [cytosol] + H+ [cytosol] + ADP [cytosol] + Amylotriose [cytosol]. ATP phosphohydrolase (disaccharide-importing) (EC 7.5.2.1, 3.6.3.19), encoded by NODE_1_217292_218218 or NODE_1_1437658_1436600 or NODE_1_896067_896975 or NODE_11_194185_193202 or NODE_12_128147_129277 or NODE_12_14727_15782 or NODE_17_18081_16990 or NODE_22_66199_67332 or NODE_7_34327_35082 or NODE_7_286361_285318 or NODE_8_194899_195834.
- Starch ⇌ Dextrin in the cytosol. alpha-amylase (EC 3.2.1.1), encoded by NODE_1_381468_379927 or NODE_1_1162801_1161209 or NODE_7_246430_244763.
- 6 H2O + Maltotridecaose-e0 → D-Glucose + 6 Maltose in the extracellular space. alpha or beta glcosidase (acting on maltotridecaose) (EC 3.2.1.1), encoded by NODE_1_381468_379927 or NODE_1_1162801_1161209 or NODE_7_246430_244763.
- H2O [cytosol] + ATP [cytosol] + Maltose [extracellular space] → Phosphate [cytosol] + H+ [cytosol] + Maltose [cytosol] + ADP [cytosol]. Maltose-ABC transport (EC 3.6.3.18, 3.6.3.19, 3.A.1.1.-), encoded by NODE_1_217292_218218 or NODE_1_1437658_1436600 or NODE_1_896067_896975 or NODE_11_194185_193202 or NODE_12_128147_129277 or NODE_12_14727_15782 or NODE_17_18081_16990 or NODE_22_66199_67332 or NODE_7_34327_35082 or NODE_7_286361_285318 or NODE_8_194899_195834 or NODE_1_786071_784272 or NODE_7_32636_31095.
- 3 H2O + Maltooctaose-e0 → 4 Maltose in the extracellular space. alpha or beta glcosidase (acting on maltooctaose) (EC 3.2.1.1), encoded by NODE_1_381468_379927 or NODE_1_1162801_1161209 or NODE_7_246430_244763.
- 2 H2O + Maltohexaose-e0 → 3 Maltose in the extracellular space. alpha or beta glcosidase (acting on maltohexose) (EC 3.2.1.1), encoded by NODE_1_381468_379927 or NODE_1_1162801_1161209 or NODE_7_246430_244763.
- 5 H2O + Maltoundecaose-e0 → D-Glucose + 5 Maltose in the extracellular space. alpha or beta glcosidase (acting on maltoundecaose) (EC 3.2.1.1), encoded by NODE_1_381468_379927 or NODE_1_1162801_1161209 or NODE_7_246430_244763.
- 26 H2O + starch (n=27, 3xalpha1-6, 23xalpha1-4)-e0 → 27 D-Glucose in the extracellular space. gamma-amylase (exo, acting on n=27 starch) (EC 3.2.1.3), no gene assigned.
- 12 H2O + Maltotridecaose-e0 → 13 D-Glucose in the extracellular space. gamma-amylase (exo, acting on maltotridecaose) (EC 3.2.1.3), no gene assigned.
- 10 H2O + Maltoundecaose-e0 → 11 D-Glucose in the extracellular space. gamma-amylase (exo, acting on Maltoundecaose) (EC 3.2.1.3), no gene assigned.
- 7 H2O + Maltooctaose-e0 → 8 D-Glucose in the extracellular space. gamma-amylase (exo, acting on Maltooctaose) (EC 3.2.1.3), no gene assigned.
- 5 H2O + Maltohexaose-e0 → 6 D-Glucose in the extracellular space. gamma-amylase (exo, acting on Maltohexaose) (EC 3.2.1.3), no gene assigned.
- 18 H2O + starch (n=19, 3xalpha1-6, 15xalpha1-4)-e0 → 19 D-Glucose in the extracellular space. gamma-amylase (exo, acting on n=19 starch) (EC 3.2.1.3), no gene assigned.

Genes: NODE_1_786071_784272, NODE_1_154057_152474, NODE_1_1463399_1462671, NODE_1_401617_403074, NODE_1_1437658_1436600, NODE_1_965772_964195, NODE_1_1412415_1413362, NODE_1_1552830_1551859, NODE_1_188132_189649, NODE_1_1097575_1098285, NODE_1_56417_57175, NODE_1_132269_133687, NODE_1_1553816_1552884, NODE_1_959231_960085, NODE_1_384247_384981, NODE_1_1411429_1412376, NODE_1_922588_923334, NODE_1_896022_896915, NODE_1_609473_608856, NODE_1_685680_684889, NODE_1_217292_218218, NODE_1_684686_683880, NODE_11_2336_1398, NODE_11_3346_2564, NODE_11_282199_283701, NODE_11_42724_44256, NODE_12_101862_103658, NODE_12_59063_57339, NODE_12_200371_201927, NODE_12_71792_71076, NODE_12_139002_138313, NODE_18_72468_73745, NODE_2_454721_457966, NODE_2_631899_630439, NODE_2_722368_721589, NODE_2_60730_61677, NODE_2_102930_102388, NODE_2_61700_62638, NODE_2_79795_80994, NODE_3_204009_205739, NODE_3_370069_368582, NODE_3_401323_402789, NODE_3_91134_90415, NODE_3_444407_443655, NODE_3_205918_207444, NODE_5_5160_3703, NODE_5_114733_113192, NODE_7_91311_89866, NODE_7_34327_35082, NODE_7_219126_220625, NODE_7_138362_136296, NODE_7_98283_96751, NODE_8_189208_189966, NODE_8_52981_51482, NODE_8_194899_195891, NODE_8_87311_88249, NODE_8_86301_87083, NODE_8_289653_287812, NODE_11_268201_266669, NODE_11_265653_264340, NODE_11_266609_265749, NODE_11_148211_147546, NODE_11_264316_263900, NODE_11_255794_255003, NODE_12_14727_15782, NODE_11_194233_193175, NODE_17_18081_16990, NODE_18_52054_51041, NODE_22_66199_67332, NODE_7_286367_285459, NODE_12_167850_166132, NODE_12_169635_167857, NODE_12_13262_14032, NODE_7_58328_55533, NODE_1_306774_307949, NODE_1_599501_598758, NODE_1_896067_896975, NODE_11_194185_193202, NODE_12_128147_129277, NODE_7_286361_285318, NODE_8_194899_195834, NODE_7_32636_31095, NODE_1_381468_379927, NODE_1_1162801_1161209, NODE_7_246430_244763

Subsystem: EXC-STARCH-N27